One subsystem of Microcystis_aeruginosa_PCC_9807_net_KBase_model (jackmeersman/ComputationalBiologyResearch), a genome-scale metabolic model of Microcystis aeruginosa PCC 9807: 45 reactions and 50 genes.
The model file names no subsystems; reactions are grouped by the subsystem or pathway that their identifiers have in BiGG, VMH, KEGG or MetaCyc, so a group may be only a fragment of its pathway.

1. guanosine 3 5 bisdiphosphate 3 diphosphohydrolase, EC 3.1.7.2
   H2O + Guanosine 3',5'-bis(diphosphate) -> PPi + GDP  (cytosol_0)
   Genes: kb|g.24954.CDS.1847

2. ATP:AMP phosphotransferase, EC 2.7.4.3
   ATP + AMP + H+ <-> 2 ADP  (cytosol_0)
   Genes: kb|g.24954.CDS.2019

3. 1-(5-Phospho-D-ribosyl)-5-amino-4-imidazolecarboxylate carboxy-lyase, EC 4.1.1.21
   H+ + 5'-Phosphoribosyl-4-carboxy-5-aminoimidazole -> CO2 + AIR  (cytosol_0)
   Genes: ((kb|g.24954.CDS.476) and (kb|g.24954.CDS.5395)) or ((kb|g.24954.CDS.476)) or ((kb|g.24954.CDS.5395))

4. 2 Formamido N1 5 phosphoribosylacetamidine cyclo ligase ADP forming, EC 6.3.3.1
   ATP + 5'-Phosphoribosylformylglycinamidine <-> ADP + Phosphate + H+ + AIR  (cytosol_0)
   Genes: ((kb|g.24954.CDS.4144)) or ((kb|g.24954.CDS.4144))

5. 2'-Deoxyguanosine 5'-monophosphate phosphohydrolase, EC 3.1.3.5
   H2O + dGMP -> Phosphate + Deoxyguanosine  (cytosol_0)
   Genes: kb|g.24954.CDS.551

6. 5 phosphoribosylamine diphosphate phospho alpha D ribosyltransferase glutamate amidating, EC 2.4.2.14
   H2O + L-Glutamine + PRPP -> PPi + L-Glutamate + H+ + 5-Phosphoribosylamine  (cytosol_0)
   Genes: ((kb|g.24954.CDS.595)) or ((kb|g.24954.CDS.5237 or kb|g.24954.CDS.2391))

7. 5-Phospho-D-ribosylamine:glycine ligase (ADP-forming), EC 6.3.4.13
   ATP + Glycine + 5-Phosphoribosylamine -> ADP + Phosphate + H+ + GAR  (cytosol_0)
   Genes: kb|g.24954.CDS.3342

8. 10 Formyltetrahydrofolate 5 phosphoribosylglycinamide formyltransferase, EC 2.1.2.2
   10-Formyltetrahydrofolate + GAR <-> H+ + Tetrahydrofolate + N-Formyl-GAR  (cytosol_0)
   Genes: ((kb|g.24954.CDS.5042)) or ((kb|g.24954.CDS.5042))

9. 10 Formyltetrahydrofolate 5 phosphoribosyl 5 amino 4 imidazolecarboxamide formyltransferase, EC 2.1.2.3
   10-Formyltetrahydrofolate + AICAR <-> Tetrahydrofolate + FAICAR  (cytosol_0)
   Genes: (kb|g.24954.CDS.5118) and (kb|g.24954.CDS.5118)

10. IMP 1,2-hydrolase (decyclizing), EC 2.1.2.3, 3.5.4.10
   H2O + IMP <-> FAICAR  (cytosol_0)
   Genes: (kb|g.24954.CDS.5118) and (kb|g.24954.CDS.5118)

11. 5 Phosphoribosylformylglycinamide L glutamine amido ligase ADP forming, EC 6.3.5.3
   H2O + ATP + L-Glutamine + N-Formyl-GAR -> ADP + Phosphate + L-Glutamate + H+ + 5'-Phosphoribosylformylglycinamidine  (cytosol_0)
   Genes: (kb|g.24954.CDS.732) and (kb|g.24954.CDS.2534) and (kb|g.24954.CDS.2685)

12. ATP GDP phosphotransferase, EC 2.7.4.6
   ATP + GDP <-> ADP + GTP  (cytosol_0)
   Genes: kb|g.24954.CDS.5419

13. Adenosine 5'-monophosphate phosphohydrolase, EC 3.1.3.5
   H2O + AMP -> Phosphate + Adenosine  (cytosol_0)
   Genes: kb|g.24954.CDS.551

14. Adenosine ribohydrolase, EC 3.2.2.1, 3.2.2.7, 3.2.2.8
   H2O + Adenosine <-> D-Ribose + Adenine  (cytosol_0)
   Genes: kb|g.24954.CDS.4908

15. AMP diphosphate phospho D ribosyltransferase, EC 2.4.2.7, 2.4.2.8
   PRPP + Adenine -> PPi + AMP + H+  (cytosol_0)
   Genes: kb|g.24954.CDS.3188

16. ATP:adenosine 5'-phosphotransferase, EC 2.7.1.20, 2.7.1.74
   ATP + Adenosine <-> ADP + AMP + H+  (cytosol_0)
   Genes: kb|g.24954.CDS.3290

17. Adenosine aminohydrolase, EC 3.5.4.4
   H2O + H+ + Adenosine -> NH3 + Inosine  (cytosol_0)
   Genes: kb|g.24954.CDS.1126

18. IMP:L-aspartate ligase (GDP-forming), EC 6.3.4.4
   GTP + L-Aspartate + IMP -> Phosphate + GDP + 2 H+ + Adenylosuccinate  (cytosol_0)
   Genes: kb|g.24954.CDS.1224

19. N6 1 2 dicarboxyethylAMP AMP lyase fumarate forming, EC 4.3.2.2
   Adenylosuccinate <-> AMP + Fumarate  (cytosol_0)
   Genes: ((kb|g.24954.CDS.400 or kb|g.24954.CDS.5172)) or ((kb|g.24954.CDS.5172 or kb|g.24954.CDS.400))

20. 1 5 Phosphoribosyl 5 amino 4 N succinocarboxamide imidazole AMP lyase, EC 4.3.2.2
   SAICAR <-> H+ + Fumarate + AICAR  (cytosol_0)
   Genes: ((kb|g.24954.CDS.5172 or kb|g.24954.CDS.400)) or ((kb|g.24954.CDS.400 or kb|g.24954.CDS.5172))

21. Inosine 5'-monophosphate phosphohydrolase, EC 3.1.3.5, 3.1.3.99
   H2O + IMP -> Phosphate + Inosine  (cytosol_0)
   Genes: kb|g.24954.CDS.551

22. ATP:(d)GMP phosphotransferase, EC 2.7.4.12, 2.7.4.8
   ATP + H+ + dGMP <-> ADP + dGDP  (cytosol_0)
   Genes: ((kb|g.24954.CDS.996)) or ((kb|g.24954.CDS.996))

23. ATP dGDP phosphotransferase, EC 2.7.4.6
   ATP + dGDP <-> ADP + dGTP  (cytosol_0)
   Genes: kb|g.24954.CDS.5419

24. 1 5 Phosphoribosyl 5 amino 4 carboxyimidazole L aspartate ligase ADP forming, EC 6.3.2.6
   ATP + L-Aspartate + 5'-Phosphoribosyl-4-carboxy-5-aminoimidazole -> ADP + Phosphate + H+ + SAICAR  (cytosol_0)
   Genes: ((kb|g.24954.CDS.3717)) or ((kb|g.24954.CDS.4144))

25. ATP IDP phosphotransferase, EC 2.7.4.6
   ATP + IDP <-> ADP + ITP  (cytosol_0)
   Genes: kb|g.24954.CDS.5419

26. ADPribose ribophosphohydrolase, EC 3.6.1.-, 3.6.1.13, 3.6.1.21
   H2O + ADPribose -> AMP + 2 H+ + ribose-5-phosphate  (cytosol_0)
   Genes: kb|g.24954.CDS.1205 or kb|g.24954.CDS.1238 or kb|g.24954.CDS.4401

27. 2 Deoxyadenosine 5 diphosphate oxidized thioredoxin 2 oxidoreductase, EC 1.17.4.1
   ADP + trdrd -> H2O + dADP + trdox  (cytosol_0)
   Genes: ((kb|g.24954.CDS.68 or kb|g.24954.CDS.399)) or ((kb|g.24954.CDS.468))

28. ATP dAMP phosphotransferase, EC 2.7.4.11, 2.7.4.3
   ATP + H+ + dAMP <-> ADP + dADP  (cytosol_0)
   Genes: kb|g.24954.CDS.2019

29. ATP dADP phosphotransferase, EC 2.7.4.6
   ATP + dADP <-> ADP + dATP  (cytosol_0)
   Genes: kb|g.24954.CDS.5419

30. ATP:sulfate adenylyltransferase, EC 2.7.7.4
   ATP + Sulfate <-> PPi + APS  (cytosol_0)
   Genes: kb|g.24954.CDS.4891

31. ATP:adenylylsulfate 3'-phosphotransferase, EC 2.7.1.25
   ATP + APS <-> ADP + 3-phosphoadenylylsulfate + H+  (cytosol_0)
   Genes: kb|g.24954.CDS.3107

32. ATP GTP 3 diphosphotransferase, EC 2.7.6.5
   ATP + GTP <-> AMP + 2 H+ + Guanosine 5'-triphosphate,3'-diphosphate  (cytosol_0)
   Genes: kb|g.24954.CDS.1847

33. ATP diphosphate lyase cyclizing 3 5 cyclic AMP forming, EC 4.6.1.1
   ATP -> PPi + H+ + cAMP  (cytosol_0)
   Genes: ((kb|g.24954.CDS.3407 or kb|g.24954.CDS.2582 or kb|g.24954.CDS.927)) or ((kb|g.24954.CDS.927 or kb|g.24954.CDS.2582 or kb|g.24954.CDS.3407))

34. Urea amidohydrolase, EC 3.5.1.5
   H2O + 2 H+ + Urea -> CO2 + 2 NH3  (cytosol_0)
   Genes: ((kb|g.24954.CDS.4554) and (kb|g.24954.CDS.1617) and (kb|g.24954.CDS.1633)) or ((kb|g.24954.CDS.3708) and (kb|g.24954.CDS.3045) and (kb|g.24954.CDS.2014) and (kb|g.24954.CDS.3025))

35. IMP:NAD+ oxidoreductase, EC 1.1.1.205
   H2O + NAD + IMP <-> NADH + H+ + XMP  (cytosol_0)
   Genes: kb|g.24954.CDS.1805 or kb|g.24954.CDS.1047 or kb|g.24954.CDS.2901 or kb|g.24954.CDS.270

36. Xanthosine-5'-phosphate:L-glutamine amido-ligase (AMP-forming), EC 6.3.5.2
   H2O + ATP + L-Glutamine + XMP -> PPi + AMP + L-Glutamate + 3 H+ + GMP  (cytosol_0)
   Genes: kb|g.24954.CDS.484

37. Guanosine 5'-monophosphate phosphohydrolase, EC 3.1.3.5
   H2O + GMP -> Phosphate + Guanosine  (cytosol_0)
   Genes: kb|g.24954.CDS.551

38. ATP GMP phosphotransferase, EC 2.7.4.8
   ATP + H+ + GMP <-> ADP + GDP  (cytosol_0)
   Genes: ((kb|g.24954.CDS.996)) or ((kb|g.24954.CDS.996))

39. Xanthosine 5'-phosphate phosphohydrolase, EC 3.1.3.5
   H2O + XMP -> Phosphate + Xanthosine  (cytosol_0)
   Genes: kb|g.24954.CDS.551

40. 2'-Deoxyadenosine 5'-monophosphate phosphohydrolase, EC 3.1.3.5
   H2O + dAMP -> Phosphate + Deoxyadenosine  (cytosol_0)
   Genes: kb|g.24954.CDS.551

41. Deoxyadenosine aminohydrolase, EC 3.5.4.4
   H2O + H+ + Deoxyadenosine -> NH3 + Deoxyinosine  (cytosol_0)
   Genes: kb|g.24954.CDS.1126

42. 2 Deoxyguanosine 5 diphosphate oxidized thioredoxin 2 oxidoreductase, EC 1.17.4.1
   GDP + trdrd -> H2O + dGDP + trdox  (cytosol_0)
   Genes: ((kb|g.24954.CDS.68 or kb|g.24954.CDS.399)) or ((kb|g.24954.CDS.468))

43. 5-Hydroxyisourate amidohydrolase, EC 3.5.2.17
   H2O + 5-Hydroxyisourate -> H+ + 5-Hydroxy-2-oxo-4-ureido-2,5-dihydro-1H-imidazole-5-carboxylate  (cytosol_0)
   Genes: kb|g.24954.CDS.1091 or kb|g.24954.CDS.5014

44. rxn04457
   5-Hydroxy-2-oxo-4-ureido-2,5-dihydro-1H-imidazole-5-carboxylate -> CO2 + (R)-Allantoin  (cytosol_0)
   Genes: unknown gene

45. Guanine aminohydrolase, EC 3.5.4.3
   H2O + H+ + Guanine -> NH3 + XAN  (cytosol_0)
   Genes: kb|g.24954.CDS.1126

Genes: kb|g.24954.CDS.400, kb|g.24954.CDS.5172, kb|g.24954.CDS.3107, kb|g.24954.CDS.1847, kb|g.24954.CDS.2019, kb|g.24954.CDS.551, kb|g.24954.CDS.476, kb|g.24954.CDS.5395, kb|g.24954.CDS.484, kb|g.24954.CDS.4908, kb|g.24954.CDS.3188, kb|g.24954.CDS.595, kb|g.24954.CDS.5237, kb|g.24954.CDS.2391, kb|g.24954.CDS.5419, kb|g.24954.CDS.1224, kb|g.24954.CDS.996, kb|g.24954.CDS.3717, kb|g.24954.CDS.4144, kb|g.24954.CDS.5118, kb|g.24954.CDS.1205, kb|g.24954.CDS.1238, kb|g.24954.CDS.4401, kb|g.24954.CDS.3342, kb|g.24954.CDS.68, kb|g.24954.CDS.399, kb|g.24954.CDS.468, kb|g.24954.CDS.4891, kb|g.24954.CDS.3407, kb|g.24954.CDS.2582, kb|g.24954.CDS.927, kb|g.24954.CDS.4554, kb|g.24954.CDS.1617, kb|g.24954.CDS.1633, kb|g.24954.CDS.3708, kb|g.24954.CDS.3045, kb|g.24954.CDS.2014, kb|g.24954.CDS.3025, kb|g.24954.CDS.1805, kb|g.24954.CDS.1047, kb|g.24954.CDS.2901, kb|g.24954.CDS.270, kb|g.24954.CDS.732, kb|g.24954.CDS.2534, kb|g.24954.CDS.2685, kb|g.24954.CDS.3290, kb|g.24954.CDS.1091, kb|g.24954.CDS.5014, kb|g.24954.CDS.1126, kb|g.24954.CDS.5042

Subsystem: Purine metabolism